AGORA2 Mycoplasma hyopneumoniae 7448, a genome-scale metabolic model of Mycoplasma hyopneumoniae 7448: subsystems with one or two reactions
Reactions are grouped by the subsystem they have in other AGORA2 strains.

1. D-alanine--D-alanine ligase (EC 6.3.2.4)
   2 D-alanine + ATP => ADP + D-Alanyl-D-alanine + H+ + phosphate  (cytoplasm)
2. D-Amino acid dehydrogenase, EC 1.4.99.1
   D-alanine + FAD + H2O => FADH2 + Ammonium + Pyruvate  (cytoplasm)
Subsystem: Alanine and aspartate metabolism

1. Alanyl Aminopeptidase (Cys-Gly), EC 3.4.11.1, 3.4.11.2, 3.4.11.23, 3.4.13.-, 3.4.13.18
   L-cysteinylglycine + H2O => L-cysteine + Glycine  (cytoplasm)
   Genes: MHP7448_RS00965 or MHP7448_RS02535 or MHP7448_RS03555
2. glutathione disulfide reductase, EC 1.8.1.7
   2 Reduced glutathione + NADP+ <=> Oxidized glutathione + H+ + NADPH  (cytoplasm)
Subsystem: Glutathione metabolism

1. 6-Amino-2-oxohexanoate cyclation
   6-amino-2-oxohexanoic acid <=> 1-piperideine-2-carboxylate + H2O  (cytoplasm)
Subsystem: Lysine metabolism

1. Cytidine Deaminase (Gemcitabine)
   Gemcitabine + H2O + H+ => 2,2-Difluorodeoxyuridine + Ammonium  (cytoplasm)
   Genes: 262722.5.174.peg
Subsystem: Drug metabolism

1. Erythrose 4-phosphate dehydrogenase, EC 1.2.1.72
   D-Erythrose 4-phosphate + H2O + NAD+ <=> 4-Phospho-D-erythronate + 2 H+ + NADH  (cytoplasm)
   Genes: 262722.5.39.peg
2. Pyridoxine biosynthesis glutamine amidotransferase, EC 2.4.2.-
   Glyceraldehyde 3-phosphate + L-glutamine + D-ribulose 5-phosphate(2-) => L-glutamate + 3 H2O + H+ + phosphate + Pyridoxal 5-phosphate  (cytoplasm)
Subsystem: Vitamin B6 metabolism

1. fatty-acyl-ACP hydrolase, reversed, EC 3.1.4.14
   acyl carrier protein + H+ + octadecanoate (n-C18:0) => H2O + Octadecanoyl-ACP (n-C18:0ACP)  (cytoplasm)
2. Palmitoyl-CoA:retinol O-acyltransferase
   O2 + Palmitoyl-CoA (n-C16:0CoA) + All-trans-Retinol => Retinyl Palmitate + CoA + H2O  (cytoplasm)
   Genes: MHP7448_RS02760 or WP_011290314.1
Subsystem: Fatty acid oxidation

1. ATP:L-glutamate 1-phosphotransferase
   ATP + L-glutamate + H+ <=> ADP + L-Glutamyl 1-phosphate  (cytoplasm)
   Genes: WP_011290297.1 or MHP7448_RS02665
Subsystem: Glutamate metabolism

1. L-Glutamate 5-Semialdehyde Dehydratase (Spontaneous)
   L-Glutamate 5-semialdehyde => 1-Pyrroline-5-carboxylate + H2O + H+  (cytoplasm)
Subsystem: Urea cycle

1. glucarate dehydratase, EC 4.2.1.40
   D-glucarate(2-) => 5-Dehydro-4-deoxy-D-glucarate + H2O  (cytoplasm)
   Genes: WP_011205986.1
2. D-glucarate hydro-lyase, EC 4.2.1.40
   D-glucarate(2-) => 2-Dehydro-3-deoxy-D-glucarate + H2O  (cytoplasm)
   Genes: WP_011205986.1
Subsystem: Ascorbate and aldarate metabolism

1. Glutamyl-tRNA synthetase, EC 6.1.1.17
   ATP + L-glutamate + tRNA (Glu) => AMP + L-Glutamyl-tRNA(Glu) + Diphosphate  (cytoplasm)
   Genes: MHP7448_RS00795
Subsystem: tRNA Charging

1. all-trans-Heptaprenyltransferase, EC 2.5.1.90
   all-trans-Heptaprenyl diphosphate + Isopentenyl diphosphate => all-trans-Octaprenyl diphosphate + Diphosphate  (cytoplasm)
Subsystem: Terpenoid backbone biosynthesis

1. S-Adenosyl-L-Methionine:tRNA Guanine N7-Methyltransferase;, EC 2.1.1.33
   tRNA-Containing-N7-Methylguanine + S-Adenosyl-L-homocysteine + H+ <=> tRNA-Guanine + S-Adenosyl-L-methionine  (cytoplasm)
   Genes: WP_044272649.1
Subsystem: Miscellaneous

1. Isopentenyl-Diphosphate D-Isomerase, EC 5.3.3.2
   Isopentenyl diphosphate <=> Dimethylallyl diphosphate  (cytoplasm)
Subsystem: Squalene and cholesterol synthesis

1. 3-deoxy-manno-octulosonate cytidylyltransferase, EC 2.7.7.38
   CTP + 3-Deoxy-D-manno-2-octulosonate => CMP-3-deoxy-D-manno-octulosonate + Diphosphate  (cytoplasm)
   Genes: WP_011290335.1 or MHP7448_RS02890
Subsystem: Lipopolysaccharide biosynthesis

1. ATP:5-methyldeoxycytidine-5-phosphate phosphotransferase
   ATP + Deoxy-5-methylcytidylate <=> 5-Methyldeoxycytidine diphosphate + ADP  (cytoplasm)
   Genes: WP_011206385.1
Subsystem: Xenobiotics metabolism

1. N-Acetyl-beta-alanine amidohydrolase
   H2O + N-Acetyl-beta-alanine <=> Acetate + beta-alanine  (cytoplasm)
   Genes: WP_044272610.1 or MHP7448_RS03090
Subsystem: Beta-alanine metabolism

1. ATP:protein-L-histidine N(pi)-phosphotransferase
   ATP + Protein histidine => ADP + H+ + Protein N-pros-phosphohistidine  (cytoplasm)
   Genes: MHP7448_RS02755 or WP_011290313.1
Subsystem: Histone phosphorylation

1. Inorganic Diphosphatase, EC 3.6.1.1
   H2O + Diphosphate => H+ + 2 phosphate  (cytoplasm)
   Genes: WP_011290389.1 or MHP7448_RS03265
Subsystem: Oxidative phosphorylation

1. ATP:D-ribose-5-phosphate 1-phosphotransferase
   ATP + alpha-D-Ribose 5-phosphate <=> ADP + H+ + D-Ribose 1,5-bisphosphate  (cytoplasm)
   Genes: WP_011206458.1 or MHP7448_RS03290
Subsystem: Nucleotide sugar metabolism

1. RE1944, EC 2.3.1.65
   ATP + Lipoate <=> lipoyl-AMP(1-) + Diphosphate  (cytoplasm)
   Genes: MHP7448_RS01380 or MHP7448_RS01705
Subsystem: Lipoate metabolism

1. hydrogen peroxide reductase (thioredoxin), EC 1.11.1.7
   Hydrogen peroxide + Reduced thioredoxin => 2 H2O + Oxidized thioredoxin  (cytoplasm)
   Genes: MHP7448_RS02110
Subsystem: ROS detoxification

1. Thioredoxin reductase (EC 1.8.1.9)
   H+ + NADPH + Oxidized thioredoxin <=> NADP+ + Reduced thioredoxin  (cytoplasm)
   Genes: WP_011206118.1 or MHP7448_RS00560
Subsystem: Sulfur metabolism